iEhel (maureencarey/paradigm): Lipopolysaccharide Biosynthesis / Recycling
Organism: an organism or community that the file does not name
17 reactions.
The model file names no subsystems; reactions are grouped by the subsystem or pathway that their identifiers have in BiGG, VMH, KEGG or MetaCyc, so a group may be only a fragment of its pathway.

1. D-glycero-D-manno-hepose 1-phosphate adenyltransferase (GMHEPAT), EC 2.7.7.70
   ATP + D-Glycero-D-manno-heptose 1-phosphate + H+ → ADP-D-glycero-D-manno-heptose + Diphosphate  (cytoplasm)

2. D-glycero-D-manno-heptose 7-phosphate kinase (GMHEPK)
   ATP + D-Glycero-D-manno-heptose 7-phosphate → ADP + D-Glycero-D-manno-heptose 1,7-bisphosphate + H+  (cytoplasm)

3. Geobacter metallireucens modelified lipid A transport via ABC system (periplasm) (GM1LIPAabcppc)
   ATP [cytoplasm] + H2O [cytoplasm] + Heptosyl-glucosyl-heptosyl-heptosyl-kdo2-lipidA [cytoplasm] → ADP [cytoplasm] + H+ [cytoplasm] + Heptosyl-glucosyl-heptosyl-heptosyl-kdo2-lipidA [extracellular] + Phosphate [cytoplasm]

4. Geobacter metallireucens modelified lipid A transport via ABC system (periplasm) (GM2LIPAabcppc)
   ATP [cytoplasm] + H2O [cytoplasm] + Heptosyl-glucosyl-heptosyl-heptosyl-kdo2-lipidA (glucosediamine) [cytoplasm] → ADP [cytoplasm] + H+ [cytoplasm] + Heptosyl-glucosyl-heptosyl-heptosyl-kdo2-lipidA (glucosediamine) [extracellular] + Phosphate [cytoplasm]

5. KDO(2)-lipid IV A transport via ABC system (periplasm to extracellular) (K2L4Aabctexc)
   ATP [cytoplasm] + H2O [cytoplasm] + KDO(2)-lipid IV(A) [extracellular] → ADP [cytoplasm] + H+ [cytoplasm] + KDO(2)-lipid IV(A) [cytoplasm] + Phosphate [cytoplasm]

6. O16 antigen (x4) core oligosaccharide lipid A transport via ABC system (periplasm to extracellular) (O16A4COLIPAabctexc)
   ATP [cytoplasm] + H2O [cytoplasm] + (O16 antigen)x4 core oligosaccharide lipid A [extracellular] → ADP [cytoplasm] + H+ [cytoplasm] + (O16 antigen)x4 core oligosaccharide lipid A [cytoplasm] + Phosphate [cytoplasm]

7. Phosphoethanolamine lipid IVa transport via vector periplasm to extracellular (ENLIPIDAt1exc)
   Periplasmic lipid A binding protein + 1' Phosphoethanolamin lipidIVa → 1' Phosphoethanolamin lipidIVa  (extracellular)

8. Phosphoethanolamine lipid A transport via ABC system (periplasm to extracellular) (ENLIPAabctexc)
   ATP [cytoplasm] + Phosphoethanolamine KDO(2)-lipid (A) [extracellular] + H2O [cytoplasm] → ADP [cytoplasm] + Phosphoethanolamine KDO(2)-lipid (A) [cytoplasm] + H+ [cytoplasm] + Phosphate [cytoplasm]

9. Core oligosaccharide lipid A diphosphate transport via ABC system (periplasm to extracellular) (COLIPAPabctexc)
   ATP [cytoplasm] + Core oligosaccharide lipid A diphosphate [extracellular] + H2O [cytoplasm] → ADP [cytoplasm] + Core oligosaccharide lipid A diphosphate [cytoplasm] + H+ [cytoplasm] + Phosphate [cytoplasm]

10. Arabinose modified core oligosaccharide lipid A transport via ABC system (periplasm to extracellular) (ACOLIPAabctexc)
   4-Amino-4-deoxy-L-arabinose modified core oligosaccharide lipid A [extracellular] + ATP [cytoplasm] + H2O [cytoplasm] → 4-Amino-4-deoxy-L-arabinose modified core oligosaccharide lipid A [cytoplasm] + ADP [cytoplasm] + H+ [cytoplasm] + Phosphate [cytoplasm]

11. Enterobacterial common antigen (x4) core oligosaccharide lipid A transport via ABC system (periplasm to extracellular) (ECA4COLIPAabctexc)
   ATP [cytoplasm] + (enterobacterial common antigen)x4 core oligosaccharide lipid A [extracellular] + H2O [cytoplasm] → ADP [cytoplasm] + (enterobacterial common antigen)x4 core oligosaccharide lipid A [cytoplasm] + H+ [cytoplasm] + Phosphate [cytoplasm]

12. Lipid A transport via ABC system (periplasm to extracellular) (LIPAabctexc)
   ATP [cytoplasm] + H2O [cytoplasm] + KDO(2)-lipid (A) [extracellular] → ADP [cytoplasm] + H+ [cytoplasm] + KDO(2)-lipid (A) [cytoplasm] + Phosphate [cytoplasm]

13. Lipid A transport via ABC system (periplasm) (LIPAabcppc)
   ATP [cytoplasm] + H2O [cytoplasm] + KDO(2)-lipid (A) [cytoplasm] → ADP [cytoplasm] + H+ [cytoplasm] + KDO(2)-lipid (A) [extracellular] + Phosphate [cytoplasm]

14. Lipid (cold) A transport via ABC system (periplasm) (LIPACabcppc)
   ATP [cytoplasm] + H2O [cytoplasm] + Cold adapted KDO(2)-lipid (A) [cytoplasm] → ADP [cytoplasm] + H+ [cytoplasm] + Cold adapted KDO(2)-lipid (A) [extracellular] + Phosphate [cytoplasm]

15. Cold lipid A transport via ABC system (periplasm to extracellular) (CLIPAabctexc)
   ATP [cytoplasm] + H2O [cytoplasm] + Cold adapted KDO(2)-lipid (A) [extracellular] → ADP [cytoplasm] + H+ [cytoplasm] + Cold adapted KDO(2)-lipid (A) [cytoplasm] + Phosphate [cytoplasm]

16. Core oligosaccharide lipid A transport via ABC system (periplasm) (COLIPAabcppc)
   ATP [cytoplasm] + Core oligosaccharide lipid A [cytoplasm] + H2O [cytoplasm] → ADP [cytoplasm] + Core oligosaccharide lipid A [extracellular] + H+ [cytoplasm] + Phosphate [cytoplasm]

17. Core oligosaccharide lipid A transport via ABC system (periplasm to extracellular) (COLIPAabctexc)
   ATP [cytoplasm] + Core oligosaccharide lipid A [extracellular] + H2O [cytoplasm] → ADP [cytoplasm] + Core oligosaccharide lipid A [cytoplasm] + H+ [cytoplasm] + Phosphate [cytoplasm]